Biotin-Carboxyl Carrier Protein Assembly (SMP0362113)

Organism: Escherichia coli HS
Category: Metabolite Pathway / Metabolic
Propagated by homology from SMP0002079

Summary:
The assembly of a biotin-carboxyl carrier protein starts with a biotin carboxyl carrier protein monomer interacting with an ATP, and a biotin through a biotin -acetyl-coa-carboxylase ligase resulting in the release of a hydrogen ion, an AMP, a diphosphate and a biotynylated BCCP monomer. The latter compound reacts spontaneously to create a biotinylated BCCP dimer. This compound in turn reacts with a hydrogen carbonate and an ATP driven biotin carboxylase resulting in the release of ADP, a hydrogen Ion , a phosphate and a carboxylated biotinylated BCCP dimer. This complex can be degraded by reacting with water, an acetyl0CoA, and an ATP driven acetyl-CoA carboxyltransferase resulting in the release of a hydrogen ion, a phosphate, an ADP, a malonyl-CoA and a biotynylated BCCP dimer

References:
PMID 3899863, PMID 3536662, PMID 8265357, PMID 3040739, PMID 3040734, PMID 9205837, PMID 1355089, PMID 9339543, PMID 9278503, PMID 1682920, PMID 1370469, PMID 2660106, PMID 2575489